Ethylbenzene degradation in Thermincola carboxydiphila
Subsystem of Thermincola_ferriacetica (FreilichLab/Supplementary_methanogenesis), a genome-scale metabolic model of Thermincola carboxydiphila. It holds 14 reactions and 1 gene.
The model file names no subsystems; reactions are grouped by the subsystem or pathway that their identifiers have in BiGG, VMH, KEGG or MetaCyc, so a group may be only a fragment of its pathway.

reaction | equation | compartment | EC | gene rule | PMID
rxn11656 | H+ + Ethylenzene + NADH + O2 => H2O + (S)-1-Phenylethanol + NAD | cytosol_0 | 1.14.12.12 | - | -
rxn11657 | (S)-1-Phenylethanol + H+ + NADH + O2 => 2 H2O + NAD + Acetophenone | cytosol_0 | 1.14.12.12 | - | -
rxn39499: acetophenone:carbon-dioxide ligase (ADP-forming) | 2 ATP + H2O + Acetophenone + H2CO3 => 2 ADP + 2 H+ + Benzoyl acetate + 2 Phosphate | cytosol_0 | 6.4.1.8 | - | -
rxn03753: acetophenone:carbon-dioxide ligase (ADP-forming) | H+ + Benzoyl acetate => CO2 + Acetophenone | cytosol_0 | 6.4.1.-, 6.4.1.8 | - | -
rxn03727 | O2 + 2 Acetophenone => 2 2-Hydroxyacetophenone | cytosol_0 | 1.14.12.12 | - | -
rxn03752: Benzoyl acetate: CoA ligase | ATP + CoA + Benzoyl acetate => AMP + PPi + Benzoyl acetyl-CoA | cytosol_0 | 6.2.1.- | - | -
rxn03796 | CoA + Benzoyl acetyl-CoA => Acetyl-CoA + Benzoyl-CoA | cytosol_0 | 2.3.1.-, 2.3.1.16 | - | -
rxn39498: (S)-1-phenylethanol:NAD+ oxidoreductase | (S)-1-Phenylethanol + NAD => H+ + NADH + Acetophenone | cytosol_0 | 1.1.1.311 | - | -
rxn06960: ethylbenzene:(acceptor) oxidoreductase | A + H2O + 2 H+ + Ethylenzene => AH2 + NH3 + (S)-1-Phenylethanol | cytosol_0 | 1.17.99.2 | - | -
rxn03724 | Ethylenzene => 2 H+ + Styrene | cytosol_0 | 1.14.12.12 | - | -
rxn03740 | H+ + Ethylenzene + NADH + O2 => cis-1,2-Dihydro-3-ethylcatechol + NAD | cytosol_0 | 1.14.12.- | - | -
rxn03624: cis-1,2-Dihydro-3-ethylcatechol:NAD+ oxidoreductase | cis-1,2-Dihydro-3-ethylcatechol + NAD => H+ + 3-Ethylcatechol + NADH | cytosol_0 | 1.3.1.66 | - | -
rxn03716 | 3-Ethylcatechol + O2 => H+ + 2-Hydroxy-6-oxo-octa-2,4-dienoate | cytosol_0 | 1.13.11.- | - | -
rxn03667_c0: 2-Hydroxy-6-oxo-octa-2,4-dienoate acylhydrolase | H2O + 2-Hydroxy-6-oxo-octa-2,4-dienoate => Oxopent-4-enoate + Propionate + H+ | cytosol_0 | 3.7.1.- | fig_6666666_907786_peg_623 | -